Pathway: beta-Lactam resistance - Klebsiella variicola 342
KEGG pathway kpe01501
Organism: Klebsiella variicola 342 (Prokaryotes > Bacteria > Enterobacteria > Klebsiella)
Genes are placed on KEGG's reference pathway by orthology. The organism may not use every step.
Class: Human Diseases > Drug resistance: antimicrobial

The beta-lactam antibiotics are the most widely used group of antibiotics, which exert their effect by interfering with the structural crosslinking of peptidoglycans in bacterial cell walls. Over the past decades, a rapid increase in the number of beta-lactam-resistant clinical isolates is observed. Bacterial resistance to beta-lactam antibiotics can be achieved by any of the following strategies: producing inactivating enzymes called beta-lactamases, altering the beta-lactam targets of penicillin-binding proteins (PBPs), reducing transport of beta-lactams into the periplasmic space via changes in porins, and using the mechanisms for exclusion of beta-lactams by way of efflux pumps. Resistance may result from intrinsic properties of organisms, through gene mutations, and through plasmid- and transposon-specified genes.

Interactions and regulation (reference wiring, genes placed by orthology)
- KPK_3603 [ompF] activates beta-Lactam antibiotics.
- beta-Lactam antibiotics inhibits mrcA, mrdA/KPK_2538 [mrdA], ftsI/KPK_1954 [ftsI] and the complex of eefB/acrB/KPK_4024 [acrB] + eefA/acrA + tolC/eefC/KPK_2981 [oprM].
- beta-Lactam antibiotics indirectly activates ampG and oppA group (oppA, mppA, oppB, oppC, oppD, oppF, KPK_3567 [oppA]).
- oppA group indirectly activates nagZ.
- ampG indirectly activates nagZ.
- ompC activates beta-Lactam antibiotics.
- KPK_2780 [blaLEN]/KPK_2800 [blaLEN] inhibits beta-Lactam antibiotics.

Genes
- KPK_3603: outer membrane porin, OmpF family [K09476]
- ompC (KPK_1516): outer membrane protein C [K09475]
- ampG (KPK_4288): AmpG protein [K08218]
- nagZ (KPK_3452): beta-N-acetylhexosaminidase [K01207; EC 3.2.1.52]
- oppA (KPK_2113): oligopeptide ABC transporter, periplasmic oligopeptide-binding protein [K15580]
- mppA (KPK_3103): periplasmic murein peptide-binding protein [K15580]
- KPK_3567: periplasmic oligopeptide-binding protein [K15580]
- oppB (KPK_2114): oligopeptide ABC transporter, permease protein OppB [K15581]
- oppC (KPK_2115): oligopeptide ABC transporter, permease protein OppC [K15582]
- oppD (KPK_2116): oligopeptide ABC transporter, ATP-binding protein OppD [K15583]
- oppF (KPK_2117): oligopeptide ABC transporter, ATP-binding protein OppF [K10823]
- eefA (KPK_0055): multidrug efflux transporter EefA [K03585]
- acrA (KPK_4236): acriflavine resistance protein A [K03585]
- eefB (KPK_0054): multidrug efflux permease EefB [K18138]
- acrB (KPK_4237): acriflavine resistance protein B [K18138]
- KPK_4024: RND transporter, hydrophobe/amphiphile efflux-1 (HAE1) family [K18138]
- eefC (KPK_0053): multidrug efflux transporter EefC [K18139]
- KPK_2981: efflux transporter, outer membrane factor (OMF) lipoprotein, NodT family [K18139]
- tolC (KPK_0673): outer membrane protein TolC [K12340]
- mrcA (KPK_0349): penicillin-binding protein 1A [K05366; EC 2.4.99.28, 3.4.16.4]
- mrdA (KPK_3906): penicillin-binding protein 2 [K05515; EC 3.4.16.4]
- KPK_2538: penicillin-binding protein [K05515; EC 3.4.16.4]
- ftsI (KPK_4653): peptidoglycan synthetase FtsI [K03587; EC 3.4.16.4]
- KPK_1954: putative peptidoglycan synthetase FtsI [K03587; EC 3.4.16.4]
- KPK_2780: beta-lactamase [K18796; EC 3.5.2.6]
- KPK_2800: beta-lactamase [K18796; EC 3.5.2.6]
